C3M10 (sirno/niche_expansion_data): 4 hydroxyphenylacetate catabolism
Organism: an organism or community that the file does not name
8 reactions and 11 genes.
The model file names no subsystems; reactions are grouped by the subsystem or pathway that their identifiers have in BiGG, VMH, KEGG or MetaCyc, so a group may be only a fragment of its pathway.

1. 4 hydroxyphenylacetate 3 monooxygenase FADH2, EC 1.14.14.9
   FADH2 + O2 + 4-Hydroxyphenylacetate → FAD + H2O + 3-4-Dihydroxyphenylacetate  (cytosol)
   Genes: SEED_fig_6666666_304727_peg_4524

2. 3 4 dihydroxyphenylacetate 2 3 dioxygenase, EC 1.13.11.15
   O2 + 3-4-Dihydroxyphenylacetate → H+ + 2-Hydroxy-5-carboxymethylmuconate-Semialdehyde  (cytosol)
   Genes: SEED_fig_6666666_304727_peg_1734

3. 4 carboxy 2 hydroxymuconate 6 semialdehyde dehydrogenase, EC 1.2.1.60
   H2O + NAD+ + 2-Hydroxy-5-carboxymethylmuconate-Semialdehyde → 2 H+ + NADH + 5-Carboxymethyl-2-hydroxymuconate  (cytosol)
   Genes: SEED_fig_6666666_304727_peg_1735

4. 5 carboxymethyl 2 hydroxymuconate delta isomerase, EC 5.3.3.10
   5-Carboxymethyl-2-hydroxymuconate → 5-Carboxy-2-oxohept-3-enedioate  (cytosol)
   Genes: SEED_fig_6666666_304727_peg_4341

5. 5 carboxy 2 oxohept 3 enedioate decarboxylation
   H+ + 5-Carboxy-2-oxohept-3-enedioate → CO2 + 2-Hydroxyhepta-2-4-dienedioate  (cytosol)
   Genes: SEED_fig_6666666_304727_peg_141 or SEED_fig_6666666_304727_peg_3452

6. 2hh24dd hydratase
   H2O + 2-Hydroxyhepta-2-4-dienedioate → 4-Hydroxy-2-ketopimelate  (cytosol)
   Genes: SEED_fig_6666666_304727_peg_1730 or SEED_fig_6666666_304727_peg_379

7. 4h2kpi Lyase, EC 4.1.2.52
   4-Hydroxy-2-ketopimelate → Pyruvate + Succinic semialdehyde  (cytosol)
   Genes: SEED_fig_6666666_304727_peg_1729 or SEED_fig_6666666_304727_peg_380

8. 4 hydroxyphenylacetate 3 monooxygenase nadh, EC 1.14.14.9
   H+ + NADH + O2 + 4-Hydroxyphenylacetate → H2O + NAD+ + 3-4-Dihydroxyphenylacetate  (cytosol)
   Genes: SEED_fig_6666666_304727_peg_4524 or SEED_fig_6666666_304727_peg_771